Glycine, serine, alanine, and threonine metabolism in Pantoea agglomerans C410P1
Subsystem of EMBL GEMs Pantoea agglomerans C410P1, a genome-scale metabolic model of Pantoea agglomerans C410P1. It holds 3 reactions and 3 genes.
The model file names no subsystems; reactions are grouped by the subsystem or pathway that their identifiers have in BiGG, VMH, KEGG or MetaCyc, so a group may be only a fragment of its pathway.

1. Glycine C acetyltransferase  irreversible (GLYATi), EC 2.3.1.37
   L-2-Amino-3-oxobutanoate + CoA -> Acetyl-CoA + Glycine  (cytosol)
   Genes: WP_010672085.1

2. L-allo-Threonine Aldolase (THRA2i), EC 4.1.2.5
   L-Allo-threonine -> Acetaldehyde + Glycine  (cytosol)
   Genes: WP_031592500.1 or WP_069026008.1

3. Threonine aldolase (THRAi), EC 4.1.2.5
   L-Threonine -> Acetaldehyde + Glycine  (cytosol)
   Genes: WP_031592500.1 or WP_069026008.1